Pathway: Degradation of aromatic compounds - Serratia sp. AS12
KEGG pathway srs01220
Organism: Serratia sp. AS12 (Prokaryotes > Bacteria > Enterobacteria > Serratia)
Genes are placed on KEGG's reference pathway by orthology. The organism may not use every step.
Class: Pathway map

Microorganisms are known to be capable of degrading diverse chemical substances including man-made chemicals in the environment that are mostly aromatic compounds. This diagram illustrates combination patterns of reaction modules for biodegradation of aromatic compounds, consisting of three main types of ring dihydroxylation modules, followed by meta- or ortho-cleavage modules, together with an optional preprocessing module for converting methyl group to carboxyl group on the aromatic ring.

## Homoprotocatechuate degradation, homoprotocatechuate => 2-oxohept-3-enedioate (module M00533, partly present)
(1) 3,4-Dihydroxyphenylacetate => 2-Hydroxy-5-carboxymethylmuconate semialdehyde. Reaction R03303. No gene is listed for this step.
(2) 2-Hydroxy-5-carboxymethylmuconate semialdehyde => 5-Carboxymethyl-2-hydroxymuconate. 2-Hydroxy-5-carboxymethylmuconate semialdehyde + NAD+ + H2O <=> 5-Carboxymethyl-2-hydroxymuconate + NADH + H+ (R04418, EC 1.2.1.60). Catalysed by 5-carboxymethyl-2-hydroxymuconic-semialdehyde dehydrogenase: SerAS12_0563.
(3) 5-Carboxymethyl-2-hydroxymuconate <=> 5-Carboxy-2-oxohept-3-enedioate (R04379, EC 5.3.3.10). Catalysed by 5-carboxymethyl-2-hydroxymuconate isomerase: SerAS12_0565.
(4) 5-Carboxy-2-oxohept-3-enedioate => 2-Hydroxyhepta-2,4-dienedioate. 5-Carboxy-2-oxohept-3-enedioate <=> 2-Hydroxyhepta-2,4-dienedioate + CO2 (R04380, EC 4.1.1.68). Catalysed by 5-oxopent-3-ene-1,2,5-tricarboxylate decarboxylase / 2-hydroxyhepta-2,4-diene-1,7-dioate isomerase: SerAS12_0561, SerAS12_0562.
(5) 2-Hydroxyhepta-2,4-dienedioate => 2-Oxohept-3-enedioate. 2-Oxohept-3-enedioate <=> 2-Hydroxyhepta-2,4-dienedioate (R04134, EC 5.3.3.-). Catalysed by 5-oxopent-3-ene-1,2,5-tricarboxylate decarboxylase / 2-hydroxyhepta-2,4-diene-1,7-dioate isomerase: SerAS12_0561, SerAS12_0562.

## Further reactions
2-Hydroxymuconate <=> gamma-Oxalocrotonate (R03966, EC 5.3.2.6). Catalysed by 4-oxalocrotonate tautomerase: SerAS12_3238, SerAS12_4845.
Acetaldehyde => Acetyl-CoA. Acetaldehyde + CoA + NAD+ <=> Acetyl-CoA + NADH + H+ (R00228, EC 1.2.1.10). Catalysed by acetaldehyde dehydrogenase / alcohol dehydrogenase: SerAS12_2735.
2-Hydroxy-5-methyl-cis,cis-muconate <=> 2-Oxo-5-methyl-cis-muconate (R05389, EC 5.3.2.6). Catalysed by 4-oxalocrotonate tautomerase: SerAS12_3238, SerAS12_4845.
trans-Cinnamate => cis-3-(3-Carboxyethenyl)-3,5-cyclohexadiene-1,2-diol. trans-Cinnamate + Oxygen + NADH + H+ <=> cis-3-(3-Carboxyethenyl)-3,5-cyclohexadiene-1,2-diol + NAD+ (R06783, EC 1.14.12.19). Catalysed by 3-phenylpropionate/trans-cinnamate dioxygenase ferredoxin reductase component: SerAS12_4170.
2-Oxo-2,3-dihydrofuran-5-acetate => 3-Oxoadipate. 2-Oxo-2,3-dihydrofuran-5-acetate + H2O <=> 3-Oxoadipate (R02991, EC 3.1.1.24). Catalysed by 3-oxoadipate enol-lactonase: SerAS12_1913, SerAS12_3108, SerAS12_4070.
3,4-Dihydroxybenzoate => 3-Carboxy-cis,cis-muconate. 3,4-Dihydroxybenzoate + Oxygen <=> 3-Carboxy-cis,cis-muconate (R01631, EC 1.13.11.3). Catalysed by protocatechuate 3,4-dioxygenase, alpha subunit: SerAS12_2486; protocatechuate 3,4-dioxygenase, beta subunit: SerAS12_2485.
3-Carboxy-cis,cis-muconate => 2-Carboxy-2,5-dihydro-5-oxofuran-2-acetate. 2-Carboxy-2,5-dihydro-5-oxofuran-2-acetate <=> 3-Carboxy-cis,cis-muconate (R03307, EC 5.5.1.2). Catalysed by 3-carboxy-cis,cis-muconate cycloisomerase: SerAS12_2489.
2-Carboxy-2,5-dihydro-5-oxofuran-2-acetate => 2-Oxo-2,3-dihydrofuran-5-acetate. 2-Carboxy-2,5-dihydro-5-oxofuran-2-acetate <=> 2-Oxo-2,3-dihydrofuran-5-acetate + CO2 (R03470, EC 4.1.1.44). Catalysed by 4-carboxymuconolactone decarboxylase: SerAS12_1444, SerAS12_2488, SerAS12_3326, SerAS12_3890.
4-Hydroxybenzoate => 3,4-Dihydroxybenzoate. 4-Hydroxybenzoate + Oxygen + NADPH + H+ <=> 3,4-Dihydroxybenzoate + NADP+ + H2O (R01298, EC 1.14.13.2). Catalysed by p-hydroxybenzoate 3-monooxygenase: SerAS12_2490.
Phenol => 4-Hydroxybenzoate. 4-Hydroxybenzoate <=> Phenol + CO2 (R01238, EC 4.1.1.61). Catalysed by flavin prenyltransferase: SerAS12_3526.
epsilon-Caprolactone => 6-Hydroxyhexanoic acid. epsilon-Caprolactone + H2O <=> 6-Hydroxyhexanoic acid (R03751, EC 3.1.1.17). Catalysed by gluconolactonase: SerAS12_4139.
4-Hydroxyphenylacetate => 3,4-Dihydroxyphenylacetate. 4-Hydroxyphenylacetate + Oxygen + NADH + H+ <=> 3,4-Dihydroxyphenylacetate + NAD+ + H2O (R02698, EC 1.14.14.9). Catalysed by 4-hydroxyphenylacetate 3-monooxygenase: SerAS12_0570; flavin reductase (NADH): SerAS12_0571.
Phenylpropanoate => cis-3-(Carboxy-ethyl)-3,5-cyclo-hexadiene-1,2-diol. Phenylpropanoate + Oxygen + NADH + H+ <=> cis-3-(Carboxy-ethyl)-3,5-cyclo-hexadiene-1,2-diol + NAD+ (R06782, EC 1.14.12.19). Catalysed by 3-phenylpropionate/trans-cinnamate dioxygenase ferredoxin reductase component: SerAS12_4170.
1-Hydroxymethylnaphthalene => 1-Naphthaldehyde. 1-Hydroxymethylnaphthalene + NAD+ <=> 1-Naphthaldehyde + NADH + H+ (R06917, EC 1.1.1.1). Catalysed by S-(hydroxymethyl)glutathione dehydrogenase / alcohol dehydrogenase: SerAS12_1526; acetaldehyde dehydrogenase / alcohol dehydrogenase: SerAS12_2735; alcohol dehydrogenase, propanol-preferring: SerAS12_2383.
(2-Naphthyl)methanol => 2-Naphthaldehyde. (2-Naphthyl)methanol + NAD+ <=> 2-Naphthaldehyde + NADH + H+ (R06927, EC 1.1.1.1). Catalysed by S-(hydroxymethyl)glutathione dehydrogenase / alcohol dehydrogenase: SerAS12_1526; acetaldehyde dehydrogenase / alcohol dehydrogenase: SerAS12_2735; alcohol dehydrogenase, propanol-preferring: SerAS12_2383.
